Histidine metabolism in Desulfosporosinus acidiphilus SJ4
Subsystem of KBase model GCF_000255115.2, a genome-scale metabolic model of Desulfosporosinus acidiphilus SJ4. It holds 15 reactions and 16 genes.
The model file names no subsystems; reactions are grouped by the subsystem or pathway that their identifiers have in BiGG, VMH, KEGG or MetaCyc, so a group may be only a fragment of its pathway.

1. 5-Amino-2-oxopentanoate:2-oxoglutarate aminotransferase (rxn02320_c0), EC 2.6.1.9
   2-Oxoglutarate + L-histidinol-phosphate <=> L-Glutamate + imidazole acetol-phosphate  (cytosol)
   Genes: DESACI_RS04505
   KEGG R03243

2. 5-Formiminotetrahydrofolate:L-glutamate N-formiminotransferase (rxn01641_c0), EC 2.1.2.5
   L-Glutamate + 5-Formiminotetrahydrofolate <=> Tetrahydrofolate + N-Formimino-L-glutamate  (cytosol)
   Genes: DESACI_RS20140
   KEGG R02287

3. 1-(5-phospho-D-ribosyl)-ATP:diphosphate phospho-alpha-D-ribosyl-transferase (rxn00789_c0), EC 2.4.2.17
   ATP + PRPP => PPi + H+ + Phosphoribosyl-ATP  (cytosol)
   Genes: DESACI_RS04495 or DESACI_RS04485
   KEGG R01071

4. Phosphoribosyl-ATP pyrophosphohydrolase (rxn02834_c0), EC 3.6.1.31
   H2O + Phosphoribosyl-ATP => PPi + 2 H+ + Phosphoribosyl-AMP  (cytosol)
   Genes: DESACI_RS04530
   KEGG R04035

5. 1-(5-phospho-D-ribosyl)-AMP 1,6-hydrolase (rxn02835_c0), EC 3.5.4.19
   H2O + Phosphoribosyl-AMP <=> phosphoribosylformiminoaicar-phosphate  (cytosol)
   Genes: DESACI_RS04530
   KEGG R04037

6. N-(5'-Phospho-D-ribosylformimino)-5-amino-1- (5''-phospho-D-ribosyl)-4-imidazolecarboxamide ketol-isomerase (rxn03175_c0), EC 5.3.1.16
   H+ + phosphoribosylformiminoaicar-phosphate <=> phosphoribulosylformimino-AICAR-phosphate  (cytosol)
   Genes: DESACI_RS04520
   KEGG R04640

7. Imidazole-glycerol-3-phosphate synthase (rxn03135_c0), EC 2.4.2.-, 4.1.3.-, 4.3.2.10
   L-Glutamine + phosphoribulosylformimino-AICAR-phosphate => L-Glutamate + 2 H+ + D-erythro-imidazol-glycerol-phosphate + AICAR  (cytosol)
   Genes: DESACI_RS04525 and DESACI_RS04515
   KEGG R04558

8. D-erythro-1-(Imidazol-4-yl)glycerol 3-phosphate hydro-lyase (rxn02473_c0), EC 4.2.1.19
   D-erythro-imidazol-glycerol-phosphate => H2O + imidazole acetol-phosphate  (cytosol)
   Genes: DESACI_RS04510
   KEGG R03457

9. L-Histidinol-phosphate phosphohydrolase (rxn02160_c0), EC 3.1.3.15
   H2O + L-histidinol-phosphate => Phosphate + L-Histidinol  (cytosol)
   Genes: DESACI_RS18055
   KEGG R03013

10. L-Histidinol:NAD+ oxidoreductase (rxn02159_c0), EC 1.1.1.23
   NAD + L-Histidinol <=> NADH + H+ + L-Histidinal  (cytosol)
   Genes: DESACI_RS04500
   KEGG R03012

11. L-Histidinal:NAD+ oxidoreductase (rxn00863_c0), EC 1.1.1.23
   H2O + NAD + L-Histidinal => NADH + 2 H+ + L-Histidine  (cytosol)
   Genes: DESACI_RS04500
   KEGG R01163

12. L-histidine ammonia-lyase (urocanate-forming) (rxn00867_c0), EC 4.3.1.3
   L-Histidine => NH3 + Urocanate  (cytosol)
   Genes: DESACI_RS10625
   KEGG R01168

13. 4,5-Dihydro-4-oxo-5-imidazolepropanoate hydro-lyase (rxn02085_c0), EC 4.2.1.49
   H+ + 4-Imidazolone-5-propanoate <=> H2O + Urocanate  (cytosol)
   Genes: DESACI_RS20150
   KEGG R02914

14. 4-imidazolone-5-propanoate amidohydrolase (rxn01642_c0), EC 3.5.2.7
   H2O + H+ + 4-Imidazolone-5-propanoate => N-Formimino-L-glutamate  (cytosol)
   Genes: DESACI_RS20135
   KEGG R02288

15. Imidazole acetaldehyde:NAD+ oxidoreductase (rxn02853_c0), EC 1.2.1.3
   H2O + NAD + Imidazole acetaldehyde => NADH + 2 H+ + 4-Imidazoleacetate  (cytosol)
   Genes: DESACI_RS12770 and DESACI_RS17125
   KEGG R04065

Genes: DESACI_RS04505, DESACI_RS10625, DESACI_RS04495, DESACI_RS04485, DESACI_RS18055, DESACI_RS04500, DESACI_RS04530, DESACI_RS04520, DESACI_RS20135, DESACI_RS04525, DESACI_RS04515, DESACI_RS12770, DESACI_RS17125, DESACI_RS20150, DESACI_RS04510, DESACI_RS20140